Lactobacillus sanfranciscensis TMW 1.1304 (Tjmoutinho/Lactobacillus): Fatty Acid Degradation
Organism: Fructilactobacillus sanfranciscensis TMW 1.1304
3 reactions and 4 genes.
The model file names no subsystems; reactions are grouped by the subsystem or pathway that their identifiers have in BiGG, VMH, KEGG or MetaCyc, so a group may be only a fragment of its pathway.

reaction | equation | compartment | EC | gene rule | PMID
rxn01451_c: (S)-3-Hydroxybutanoyl-CoA:NAD+ oxidoreductase | NAD + (S)-3-Hydroxybutyryl-CoA ⇌ NADH + H+ + Acetoacetyl-CoA | cytosol | 1.1.1.211, 1.1.1.35 | 714313_._3_._peg_._671 or 714313_._3_._peg_._671 | -
rxn00178_c: Acetyl-CoA:acetyl-CoA C-acetyltransferase | 2 Acetyl-CoA ⇌ CoA + Acetoacetyl-CoA | cytosol | 2.3.1.9 | 714313_._3_._peg_._119 or 714313_._3_._peg_._119 | -
rxn05871_c: primary_alcohol:NAD+ oxidoreductase | NAD + 1-Alcohol ⇌ NADH + H+ + RCHO | cytosol | 1.1.1.1, 1.1.1.71 | 714313_._3_._peg_._1196 or 714313_._3_._peg_._199 | -

Genes: 714313_._3_._peg_._671, 714313_._3_._peg_._119, 714313_._3_._peg_._1196, 714313_._3_._peg_._199